A KEGG organism pathway
Organism: Yersinia enterocolitica WA (Prokaryotes > Bacteria > Enterobacteria > Yersinia)
Derived from the reference map by orthology, which does not show that the pathway is active here.

Reaction sequence 1:
1) Acetyl-[acyl-carrier protein] + Malonyl-[acyl-carrier protein] => Acetoacetyl-[acp]. Acetyl-[acyl-carrier protein] + Malonyl-[acyl-carrier protein] <=> Acetoacetyl-[acp] + CO2 + Acyl-carrier protein (R04355, EC 2.3.1.179, 2.3.1.41). Catalysed by 3-oxoacyl-[acyl-carrier-protein] synthase I: CH47_312, fabB (CH47_705); 3-oxoacyl-[acyl-carrier-protein] synthase II: fabF (CH47_1024), fabF (CH47_1086), CH47_2693, CH47_315.
2) Acetoacetyl-[acp] <=> (3R)-3-Hydroxybutanoyl-[acyl-carrier protein]. (3R)-3-Hydroxybutanoyl-[acyl-carrier protein] + NADP+ <=> Acetoacetyl-[acp] + NADPH + H+ (R04533, EC 1.1.1.100). Catalysed by 3-oxoacyl-[acyl-carrier protein] reductase: fabG (CH47_1084), CH47_1504, CH47_2690, CH47_314.
3) (3R)-3-Hydroxybutanoyl-[acyl-carrier protein] <=> But-2-enoyl-[acyl-carrier protein]. (3R)-3-Hydroxybutanoyl-[acyl-carrier protein] <=> But-2-enoyl-[acyl-carrier protein] + H2O (R04428, EC 4.2.1.59). Catalysed by 3-hydroxyacyl-[acyl-carrier protein] dehydratase / trans-2-decenoyl-[acyl-carrier protein] isomerase: fabA (CH47_1026); 3-hydroxyacyl-[acyl-carrier-protein] dehydratase: fabZ (CH47_270).
4) But-2-enoyl-[acyl-carrier protein] <=> Butyryl-[acp]. Butyryl-[acp] + NAD+ <=> But-2-enoyl-[acyl-carrier protein] + NADH + H+ (R04429, EC 1.3.1.9). Catalysed by enoyl-[acyl-carrier protein] reductase / trans-2-enoyl-CoA reductase (NAD+): CH47_3544.
5) Butyryl-[acp] + Malonyl-[acyl-carrier protein] => 3-Oxohexanoyl-[acp]. Butyryl-[acp] + Malonyl-[acyl-carrier protein] <=> 3-Oxohexanoyl-[acp] + CO2 + Acyl-carrier protein (R04952, EC 2.3.1.179, 2.3.1.41). Catalysed by 3-oxoacyl-[acyl-carrier-protein] synthase I: CH47_312, fabB; 3-oxoacyl-[acyl-carrier-protein] synthase II: fabF, CH47_2693, CH47_315.
6) 3-Oxohexanoyl-[acp] <=> (3R)-3-Hydroxyhexanoyl-[acyl-carrier protein]. (3R)-3-Hydroxyhexanoyl-[acyl-carrier protein] + NADP+ <=> 3-Oxohexanoyl-[acp] + NADPH + H+ (R04953, EC 1.1.1.100). Catalysed by 3-oxoacyl-[acyl-carrier protein] reductase: fabG, CH47_1504, CH47_2690, CH47_314.
7) (3R)-3-Hydroxyhexanoyl-[acyl-carrier protein] <=> trans-Hex-2-enoyl-[acp]. (3R)-3-Hydroxyhexanoyl-[acyl-carrier protein] <=> trans-Hex-2-enoyl-[acp] + H2O (R04954, EC 4.2.1.59). Catalysed by 3-hydroxyacyl-[acyl-carrier protein] dehydratase / trans-2-decenoyl-[acyl-carrier protein] isomerase: fabA; 3-hydroxyacyl-[acyl-carrier-protein] dehydratase: fabZ.
8) trans-Hex-2-enoyl-[acp] <=> Hexanoyl-[acp]. Hexanoyl-[acp] + NAD+ <=> trans-Hex-2-enoyl-[acp] + NADH + H+ (R04955, EC 1.3.1.9). Catalysed by enoyl-[acyl-carrier protein] reductase / trans-2-enoyl-CoA reductase (NAD+): CH47_3544.
9) Hexanoyl-[acp] + Malonyl-[acyl-carrier protein] => 3-Oxooctanoyl-[acp]. Hexanoyl-[acp] + Malonyl-[acyl-carrier protein] <=> 3-Oxooctanoyl-[acp] + CO2 + Acyl-carrier protein (R04957, EC 2.3.1.179, 2.3.1.41). Catalysed by 3-oxoacyl-[acyl-carrier-protein] synthase I: CH47_312, fabB; 3-oxoacyl-[acyl-carrier-protein] synthase II: fabF, CH47_2693, CH47_315.
10) 3-Oxooctanoyl-[acp] <=> (3R)-3-Hydroxyoctanoyl-[acyl-carrier protein]. (3R)-3-Hydroxyoctanoyl-[acyl-carrier protein] + NADP+ <=> 3-Oxooctanoyl-[acp] + NADPH + H+ (R04536, EC 1.1.1.100). Catalysed by 3-oxoacyl-[acyl-carrier protein] reductase: fabG, CH47_1504, CH47_2690, CH47_314.
11) (3R)-3-Hydroxyoctanoyl-[acyl-carrier protein] <=> trans-Oct-2-enoyl-[acp]. (3R)-3-Hydroxyoctanoyl-[acyl-carrier protein] <=> trans-Oct-2-enoyl-[acp] + H2O (R04537, EC 4.2.1.59). Catalysed by 3-hydroxyacyl-[acyl-carrier protein] dehydratase / trans-2-decenoyl-[acyl-carrier protein] isomerase: fabA; 3-hydroxyacyl-[acyl-carrier-protein] dehydratase: fabZ.
12) trans-Oct-2-enoyl-[acp] <=> Octanoyl-[acp]. Octanoyl-[acp] + NAD+ <=> trans-Oct-2-enoyl-[acp] + NADH + H+ (R04958, EC 1.3.1.9). Catalysed by enoyl-[acyl-carrier protein] reductase / trans-2-enoyl-CoA reductase (NAD+): CH47_3544.
13) Octanoyl-[acp] + Malonyl-[acyl-carrier protein] => 3-Oxodecanoyl-[acp]. Octanoyl-[acp] + Malonyl-[acyl-carrier protein] <=> 3-Oxodecanoyl-[acp] + CO2 + Acyl-carrier protein (R04960, EC 2.3.1.179, 2.3.1.41). Catalysed by 3-oxoacyl-[acyl-carrier-protein] synthase I: CH47_312, fabB; 3-oxoacyl-[acyl-carrier-protein] synthase II: fabF, CH47_2693, CH47_315.
14) 3-Oxodecanoyl-[acp] <=> (3R)-3-Hydroxydecanoyl-[acyl-carrier protein]. (3R)-3-Hydroxydecanoyl-[acyl-carrier protein] + NADP+ <=> 3-Oxodecanoyl-[acp] + NADPH (R04534, EC 1.1.1.100). Catalysed by 3-oxoacyl-[acyl-carrier protein] reductase: fabG, CH47_1504, CH47_2690, CH47_314.
15) (3R)-3-Hydroxydecanoyl-[acyl-carrier protein] <=> trans-Dec-2-enoyl-[acp]. (3R)-3-Hydroxydecanoyl-[acyl-carrier protein] <=> trans-Dec-2-enoyl-[acp] + H2O (R04535, EC 4.2.1.59). Catalysed by 3-hydroxyacyl-[acyl-carrier protein] dehydratase / trans-2-decenoyl-[acyl-carrier protein] isomerase: fabA; 3-hydroxyacyl-[acyl-carrier-protein] dehydratase: fabZ.
16) trans-Dec-2-enoyl-[acp] <=> Decanoyl-[acp]. Decanoyl-[acp] + NAD+ <=> trans-Dec-2-enoyl-[acp] + NADH + H+ (R04961, EC 1.3.1.9). Catalysed by enoyl-[acyl-carrier protein] reductase / trans-2-enoyl-CoA reductase (NAD+): CH47_3544.
17) Decanoyl-[acp] + Malonyl-[acyl-carrier protein] => 3-Oxododecanoyl-[acp]. Decanoyl-[acp] + Malonyl-[acyl-carrier protein] <=> 3-Oxododecanoyl-[acp] + CO2 + Acyl-carrier protein (R04963, EC 2.3.1.179, 2.3.1.41). Catalysed by 3-oxoacyl-[acyl-carrier-protein] synthase I: CH47_312, fabB; 3-oxoacyl-[acyl-carrier-protein] synthase II: fabF, CH47_2693, CH47_315.
18) 3-Oxododecanoyl-[acp] <=> (3R)-3-Hydroxydodecanoyl-[acyl-carrier protein]. (3R)-3-Hydroxydodecanoyl-[acyl-carrier protein] + NADP+ <=> 3-Oxododecanoyl-[acp] + NADPH + H+ (R04964, EC 1.1.1.100). Catalysed by 3-oxoacyl-[acyl-carrier protein] reductase: fabG, CH47_1504, CH47_2690, CH47_314.
19) (3R)-3-Hydroxydodecanoyl-[acyl-carrier protein] <=> trans-Dodec-2-enoyl-[acp]. (3R)-3-Hydroxydodecanoyl-[acyl-carrier protein] <=> trans-Dodec-2-enoyl-[acp] + H2O (R04965, EC 4.2.1.59). Catalysed by 3-hydroxyacyl-[acyl-carrier protein] dehydratase / trans-2-decenoyl-[acyl-carrier protein] isomerase: fabA; 3-hydroxyacyl-[acyl-carrier-protein] dehydratase: fabZ.
20) trans-Dodec-2-enoyl-[acp] <=> Dodecanoyl-[acyl-carrier protein]. Dodecanoyl-[acyl-carrier protein] + NAD+ <=> trans-Dodec-2-enoyl-[acp] + NADH + H+ (R04724, EC 1.3.1.9). Catalysed by enoyl-[acyl-carrier protein] reductase / trans-2-enoyl-CoA reductase (NAD+): CH47_3544.
21) Dodecanoyl-[acyl-carrier protein] + Malonyl-[acyl-carrier protein] => 3-Oxotetradecanoyl-[acp]. Dodecanoyl-[acyl-carrier protein] + Malonyl-[acyl-carrier protein] <=> 3-Oxotetradecanoyl-[acp] + CO2 + Acyl-carrier protein (R04726, EC 2.3.1.179, 2.3.1.41). Catalysed by 3-oxoacyl-[acyl-carrier-protein] synthase I: CH47_312, fabB; 3-oxoacyl-[acyl-carrier-protein] synthase II: fabF, CH47_2693, CH47_315.
22) 3-Oxotetradecanoyl-[acp] <=> (3R)-3-Hydroxytetradecanoyl-[acyl-carrier protein]. (3R)-3-Hydroxytetradecanoyl-[acyl-carrier protein] + NADP+ <=> 3-Oxotetradecanoyl-[acp] + NADPH + H+ (R04566, EC 1.1.1.100). Catalysed by 3-oxoacyl-[acyl-carrier protein] reductase: fabG, CH47_1504, CH47_2690, CH47_314.
23) (3R)-3-Hydroxytetradecanoyl-[acyl-carrier protein] <=> trans-Tetradec-2-enoyl-[acp]. (3R)-3-Hydroxytetradecanoyl-[acyl-carrier protein] <=> trans-Tetradec-2-enoyl-[acp] + H2O (R04568, EC 4.2.1.59). Catalysed by 3-hydroxyacyl-[acyl-carrier protein] dehydratase / trans-2-decenoyl-[acyl-carrier protein] isomerase: fabA; 3-hydroxyacyl-[acyl-carrier-protein] dehydratase: fabZ.
24) trans-Tetradec-2-enoyl-[acp] <=> Tetradecanoyl-[acp]. Tetradecanoyl-[acp] + NAD+ <=> trans-Tetradec-2-enoyl-[acp] + NADH + H+ (R04966, EC 1.3.1.9). Catalysed by enoyl-[acyl-carrier protein] reductase / trans-2-enoyl-CoA reductase (NAD+): CH47_3544.
25) Tetradecanoyl-[acp] + Malonyl-[acyl-carrier protein] => 3-Oxohexadecanoyl-[acp]. Tetradecanoyl-[acp] + Malonyl-[acyl-carrier protein] <=> 3-Oxohexadecanoyl-[acp] + CO2 + Acyl-carrier protein (R04968, EC 2.3.1.179, 2.3.1.41). Catalysed by 3-oxoacyl-[acyl-carrier-protein] synthase I: CH47_312, fabB; 3-oxoacyl-[acyl-carrier-protein] synthase II: fabF, CH47_2693, CH47_315.
26) 3-Oxohexadecanoyl-[acp] <=> (3R)-3-Hydroxypalmitoyl-[acyl-carrier protein]. (3R)-3-Hydroxypalmitoyl-[acyl-carrier protein] + NADP+ <=> 3-Oxohexadecanoyl-[acp] + NADPH + H+ (R04543, EC 1.1.1.100). Catalysed by 3-oxoacyl-[acyl-carrier protein] reductase: fabG, CH47_1504, CH47_2690, CH47_314.
27) (3R)-3-Hydroxypalmitoyl-[acyl-carrier protein] <=> trans-Hexadec-2-enoyl-[acp]. (3R)-3-Hydroxypalmitoyl-[acyl-carrier protein] <=> trans-Hexadec-2-enoyl-[acp] + H2O (R04544, EC 4.2.1.59). Catalysed by 3-hydroxyacyl-[acyl-carrier protein] dehydratase / trans-2-decenoyl-[acyl-carrier protein] isomerase: fabA; 3-hydroxyacyl-[acyl-carrier-protein] dehydratase: fabZ.
28) trans-Hexadec-2-enoyl-[acp] <=> Hexadecanoyl-[acp]. Hexadecanoyl-[acp] + NAD+ <=> trans-Hexadec-2-enoyl-[acp] + NADH + H+ (R04969, EC 1.3.1.9). Catalysed by enoyl-[acyl-carrier protein] reductase / trans-2-enoyl-CoA reductase (NAD+): CH47_3544.

Reaction sequence 2 (genes listed for only part of it):
1) Acetyl-CoA <=> Malonyl-CoA. ATP + Acetyl-CoA + HCO3- <=> ADP + Orthophosphate + Malonyl-CoA (R00742, EC 6.4.1.2). Catalysed by acetyl-CoA carboxylase, biotin carboxylase subunit: accC (CH47_3980); acetyl-CoA carboxylase carboxyl transferase subunit alpha: accA (CH47_275); acetyl-CoA carboxylase carboxyl transferase subunit beta: accD (CH47_729); acetyl-CoA carboxylase biotin carboxyl carrier protein: accB (CH47_3981).
2) Malonyl-CoA => Malonyl-[acyl-carrier protein]. Malonyl-CoA + Acyl-carrier protein <=> CoA + Malonyl-[acyl-carrier protein] (R01626, EC 2.3.1.39). Catalysed by [acyl-carrier-protein] S-malonyltransferase: fabD (CH47_1083).
3) From the substrate of step 1: Acetyl-CoA => Acetyl-[acyl-carrier protein]. Reaction R01624. No gene is listed for this step.
4) Acetyl-[acyl-carrier protein] + Malonyl-[acyl-carrier protein] => Acetoacetyl-[acp]. Reaction R04355 (CH47_312, fabB, fabF, CH47_2693, CH47_315), as in step 1 of reaction sequence 1.
- Alternative to steps 3-4: Acetyl-CoA + Malonyl-[acyl-carrier protein] => Acetoacetyl-[acp]. Acetyl-CoA + Malonyl-[acyl-carrier protein] <=> Acetoacetyl-[acp] + CoA + CO2 (R10707, EC 2.3.1.180). Catalysed by 3-oxoacyl-[acyl-carrier-protein] synthase III: fabH (CH47_1082).

Further reactions:
- Hexadecanoic acid => Palmitoyl-CoA. ATP + Hexadecanoic acid + CoA <=> AMP + Palmitoyl-CoA + Diphosphate (R01280, EC 6.2.1.3). Catalysed by long-chain-fatty-acid---CoA ligase: fadD (CH47_1728), CH47_2823.
- Acyl-[acyl-carrier protein] + Malonyl-[acyl-carrier protein] => 3-Oxoacyl-[acyl-carrier protein]. Acyl-[acyl-carrier protein] + Malonyl-[acyl-carrier protein] <=> 3-Oxoacyl-[acyl-carrier protein] + CO2 + Acyl-carrier protein (R02768, EC 2.3.1.179, 2.3.1.41). Catalysed by 3-oxoacyl-[acyl-carrier-protein] synthase I: CH47_312, fabB; 3-oxoacyl-[acyl-carrier-protein] synthase II: fabF, CH47_2693, CH47_315.
- 3-Oxoacyl-[acyl-carrier protein] <=> (3R)-3-Hydroxyacyl-[acyl-carrier protein]. (3R)-3-Hydroxyacyl-[acyl-carrier protein] + NADP+ <=> 3-Oxoacyl-[acyl-carrier protein] + NADPH + H+ (R02767, EC 1.1.1.100). Catalysed by 3-oxoacyl-[acyl-carrier protein] reductase: fabG, CH47_1504, CH47_2690, CH47_314.
- (3R)-3-Hydroxyacyl-[acyl-carrier protein] <=> trans-2,3-Dehydroacyl-[acyl-carrier protein]. (3R)-3-Hydroxyacyl-[acyl-carrier protein] <=> trans-2,3-Dehydroacyl-[acyl-carrier protein] + H2O (R10208, EC 4.2.1.59). Catalysed by 3-hydroxyacyl-[acyl-carrier protein] dehydratase / trans-2-decenoyl-[acyl-carrier protein] isomerase: fabA; 3-hydroxyacyl-[acyl-carrier-protein] dehydratase: fabZ.
- trans-2,3-Dehydroacyl-[acyl-carrier protein] <=> Acyl-[acyl-carrier protein]. Acyl-[acyl-carrier protein] + NAD+ <=> trans-2,3-Dehydroacyl-[acyl-carrier protein] + NADH + H+ (R01403, EC 1.3.1.9). Catalysed by enoyl-[acyl-carrier protein] reductase / trans-2-enoyl-CoA reductase (NAD+): CH47_3544.
- Hexadecanoyl-[acp] + Malonyl-[acyl-carrier protein] => 3-Oxostearoyl-[acp]. Hexadecanoyl-[acp] + Malonyl-[acyl-carrier protein] <=> 3-Oxostearoyl-[acp] + Acyl-carrier protein + CO2 (R07762, EC 2.3.1.179, 2.3.1.41). Catalysed by 3-oxoacyl-[acyl-carrier-protein] synthase I: CH47_312, fabB; 3-oxoacyl-[acyl-carrier-protein] synthase II: fabF, CH47_2693, CH47_315.
- 3-Oxostearoyl-[acp] <=> (3R)-3-Hydroxyoctadecanoyl-[acyl-carrier protein]. 3-Oxostearoyl-[acp] + NADPH + H+ <=> (3R)-3-Hydroxyoctadecanoyl-[acyl-carrier protein] + NADP+ (R07763, EC 1.1.1.100). Catalysed by 3-oxoacyl-[acyl-carrier protein] reductase: fabG, CH47_1504, CH47_2690, CH47_314.
- (3R)-3-Hydroxyoctadecanoyl-[acyl-carrier protein] <=> (2E)-Octadecenoyl-[acp]. (3R)-3-Hydroxyoctadecanoyl-[acyl-carrier protein] <=> (2E)-Octadecenoyl-[acp] + H2O (R07764, EC 2.3.1.-, 4.2.1.-). Catalysed by 3-hydroxyacyl-[acyl-carrier-protein] dehydratase: fabZ.
- trans-Dec-2-enoyl-[acp] <=> cis-Dec-3-enoyl-[acp] (R07639, EC 5.3.3.14). Catalysed by 3-hydroxyacyl-[acyl-carrier protein] dehydratase / trans-2-decenoyl-[acyl-carrier protein] isomerase: fabA.
- Long-chain fatty acid => Long-chain acyl-CoA. ATP + Long-chain fatty acid + CoA <=> AMP + Diphosphate + Long-chain acyl-CoA (R00390, EC 6.2.1.3). Catalysed by long-chain-fatty-acid---CoA ligase: fadD, CH47_2823.

Other genes on the map:
- acpP (CH47_1085): acyl carrier protein [K02078]
- CH47_2691: phosphopantetheine attachment site family protein [K02078]
- CH47_302: phosphopantetheine attachment site family protein [K02078]
- CH47_303: phosphopantetheine attachment site family protein [K02078]
- CH47_84: hypothetical protein [K02078]

Compounds on the reference map, across all species:
Acetyl-CoA; Malonyl-CoA; Palmitoyl-CoA; Acyl-[acyl-carrier protein]; Acyl-carrier protein; Hexadecanoic acid; Malonate; Long-chain fatty acid; 3-Oxoacyl-[acyl-carrier protein]; trans-2,3-Dehydroacyl-[acyl-carrier protein]; (9Z)-Octadecenoic acid; Oleoyl-[acyl-carrier protein]; Malonyl-[acyl-carrier protein]; (3R)-3-Hydroxyacyl-[acyl-carrier protein]; Octadecanoic acid; Decanoic acid; Dodecanoic acid; Long-chain acyl-CoA; Acetyl-[acyl-carrier protein]; Octadecanoyl-[acyl-carrier protein]; cis-Dec-3-enoyl-[acp]; But-2-enoyl-[acyl-carrier protein]; (3R)-3-Hydroxybutanoyl-[acyl-carrier protein]; (3R)-3-Hydroxydecanoyl-[acyl-carrier protein]; (3R)-3-Hydroxyoctanoyl-[acyl-carrier protein]; (3R)-3-Hydroxypalmitoyl-[acyl-carrier protein]; (3R)-3-Hydroxytetradecanoyl-[acyl-carrier protein]; Dodecanoyl-[acyl-carrier protein]; Acetoacetyl-[acp]; Butyryl-[acp]; 3-Oxohexanoyl-[acp]; (3R)-3-Hydroxyhexanoyl-[acyl-carrier protein]; trans-Hex-2-enoyl-[acp]; Hexanoyl-[acp]; 3-Oxooctanoyl-[acp]; trans-Oct-2-enoyl-[acp]; Octanoyl-[acp]; 3-Oxodecanoyl-[acp]; trans-Dec-2-enoyl-[acp]; Decanoyl-[acp]; 3-Oxododecanoyl-[acp]; (3R)-3-Hydroxydodecanoyl-[acyl-carrier protein]; trans-Dodec-2-enoyl-[acp]; 3-Oxotetradecanoyl-[acp]; trans-Tetradec-2-enoyl-[acp]; Tetradecanoyl-[acp]; 3-Oxohexadecanoyl-[acp]; trans-Hexadec-2-enoyl-[acp]; Hexadecanoyl-[acp]; Octanoic acid; Tetradecanoic acid; (9Z)-Hexadecenoic acid; 3-Oxostearoyl-[acp]; (3R)-3-Hydroxyoctadecanoyl-[acyl-carrier protein]; (2E)-Octadecenoyl-[acp]; Hexadecenoyl-[acyl-carrier protein]; Long-chain acyl-[acyl-carrier protein]; n-7 Unsaturated acyl-[acyl-carrier protein]

This pathway is Fatty acid biosynthesis - Yersinia enterocolitica WA.
KEGG pathway yew00061
Class: Metabolism > Lipid metabolism

Modules complete in this genome:
- beta-Oxidation, acyl-CoA synthesis (M00086)
- Fatty acid biosynthesis, initiation (M00082)
- Fatty acid biosynthesis, elongation (M00083)

Related pathways:
- Citrate cycle (TCA cycle); Fatty acid degradation; Mycolic acid biosynthesis; beta-Alanine metabolism; Glycerolipid metabolism; Glycerophospholipid metabolism; Pyruvate metabolism; Lipoic acid metabolism
